C5-Branched dibasic acid metabolism - Hydrogenophaga sp. PAMC20947
KEGG pathway hyc00660
Organism: Hydrogenophaga sp. PAMC20947 (Prokaryotes > Bacteria > Betaproteobacteria > Hydrogenophaga)
Projected from a reference pathway through KEGG orthologs, so not all of it need apply to this organism.
Class: Metabolism > Carbohydrate metabolism

Isoleucine biosynthesis, pyruvate => 2-oxobutanoate (module M00535, partly present):
Step 1: Pyruvate => (R)-2-Methylmalate. Reaction R07399. No gene is listed for this step.
Step 2: (R)-2-Methylmalate <=> 2-Methylmaleate. (R)-2-Methylmalate <=> 2-Methylmaleate + H2O (R03896, EC 4.2.1.35). Catalysed by 3-isopropylmalate/(R)-2-methylmalate dehydratase large subunit: leuC (E5678_01020); 3-isopropylmalate/(R)-2-methylmalate dehydratase small subunit: leuD (E5678_01015).
Step 3: 2-Methylmaleate <=> D-erythro-3-Methylmalate. 2-Methylmaleate + H2O <=> D-erythro-3-Methylmalate (R03898, EC 4.2.1.35). Catalysed by 3-isopropylmalate/(R)-2-methylmalate dehydratase large subunit: leuC; 3-isopropylmalate/(R)-2-methylmalate dehydratase small subunit: leuD.
Step 4: D-erythro-3-Methylmalate <=> 2-Oxobutanoate. 2-Oxobutanoate + CO2 + NADH + H+ <=> D-erythro-3-Methylmalate + NAD+ (R00994, EC 1.1.1.85). Catalysed by 3-isopropylmalate dehydrogenase: leuB (E5678_01010), E5678_14690.

Further reactions:
* Pyruvate => Parapyruvate. Parapyruvate <=> 2 Pyruvate (R00008, EC 4.1.3.17). Catalysed by 4-hydroxy-4-methyl-2-oxoglutarate aldolase: ligK (E5678_08770).
* Pyruvate => (S)-2-Acetolactate. (S)-2-Acetolactate + CO2 <=> 2 Pyruvate (R00226, EC 2.2.1.6). Catalysed by acetolactate synthase I/II/III large subunit: E5678_04565, E5678_07000, E5678_11000; acetolactate synthase I/III small subunit: ilvN (E5678_04570).
* Itaconate <=> Itaconyl-CoA. ATP + Itaconate + CoA <=> ADP + Orthophosphate + Itaconyl-CoA (R02404, EC 6.2.1.5). Catalysed by succinyl-CoA synthetase alpha subunit: sucD (E5678_17980); succinyl-CoA synthetase beta subunit: sucC (E5678_17975).
